A KEGG organism pathway
Organism: Anopheles coustani (Eukaryotes > Animals > Insects > Diptera)
Derived from the reference map by orthology, which does not show that the pathway is active here.
Only part of this genome's gene assignments is listed here. (part 8 of 8)

Further reactions
Protein lysine <=> Procollagen 5-hydroxy-L-lysine. Protein lysine + 2-Oxoglutarate + Oxygen <=> Procollagen 5-hydroxy-L-lysine + Succinate + CO2 (R03376, EC 1.14.11.4). Catalysed by procollagen-lysine,2-oxoglutarate 5-dioxygenase, invertebrate: Plod (131271753).
Procollagen 5-hydroxy-L-lysine <=> 5-(D-Galactosyloxy)-L-lysine-procollagen. UDP-alpha-D-galactose + Procollagen 5-hydroxy-L-lysine <=> UDP + 5-(D-Galactosyloxy)-L-lysine-procollagen (R03380, EC 2.4.1.50). Catalysed by collagen beta-1,O-galactosyltransferase: 131272285.
L-Hydroxylysine <=> 5-Phosphooxy-L-lysine. GTP + L-Hydroxylysine <=> GDP + 5-Phosphooxy-L-lysine (R03378, EC 2.7.1.81). Catalysed by hydroxylysine kinase: 131260854.
1-(1-Alkenyl)-sn-glycero-3-phosphoethanolamine <=> sn-Glycero-3-phosphoethanolamine. 1-(1-Alkenyl)-sn-glycero-3-phosphoethanolamine + H2O <=> Aldehyde + sn-Glycero-3-phosphoethanolamine (R03415, EC 3.3.2.2). Catalysed by alkenylglycerophosphocholine hydrolase: 131269193.
Phylloquinone <=> Vitamin K1 epoxide. Phylloquinone + Oxidized dithiothreitol + H2O <=> Vitamin K1 epoxide + Dithiothreitol (R03511, EC 1.17.4.4). Catalysed by vitamin-K-epoxide reductase (warfarin-sensitive): Vkor (131269043).
Vitamin K1 epoxide <=> Phylloquinol. Gla protein + Vitamin K1 epoxide + H2O <=> Gla protein precursor + Phylloquinol + CO2 + Oxygen (R05144, EC 4.1.1.90). Catalysed by vitamin K-dependent gamma-carboxylase: 131265242.
2-Hydroxyglutarate <=> 2-Oxoglutarate. 2-Hydroxyglutarate + FAD <=> 2-Oxoglutarate + FADH2 (R03534, EC 1.1.99.2). Catalysed by 2-hydroxyglutarate dehydrogenase: L2HGDH (131266251).
Carbamate <=> Carbamoyl phosphate. ATP + Carbamate <=> ADP + Carbamoyl phosphate (R01395, EC 6.3.5.5). Catalysed by carbamoyl-phosphate synthase / aspartate carbamoyltransferase / dihydroorotase: rudimentary.
Selenophosphoric acid <=> L-Selenocysteinyl-tRNA(Sec). O-Phosphoseryl-tRNA(Sec) + Selenophosphoric acid + H2O <=> L-Selenocysteinyl-tRNA(Sec) + 2 Orthophosphate (R08224, EC 2.9.1.2). Catalysed by O-phospho-L-seryl-tRNASec:L-selenocysteinyl-tRNA synthase: 131260317.
Linoleate <=> Phosphatidylcholine. Phosphatidylcholine + H2O <=> 1-Acyl-sn-glycero-3-phosphocholine + Linoleate (R07064, EC 3.1.1.4). Catalysed by calcium-independent phospholipase A2: iPLA2-VIA.
Glutaminyl-tRNA <=> L-Glutamine. ATP + L-Glutamine + tRNA(Gln) <=> AMP + Diphosphate + Glutaminyl-tRNA (R03652, EC 6.1.1.18). Catalysed by glutaminyl-tRNA synthetase: GlnRS (131266914).
2-Dehydro-3-deoxy-L-fuconate <=> L-Fuconate. L-Fuconate <=> 2-Dehydro-3-deoxy-L-fuconate + H2O (R03688, EC 4.2.1.68). Catalysed by L-fuconate dehydratase: 131263721.
Tryparedoxin <=> Tryparedoxin disulfide. 2'-Deoxyribonucleoside diphosphate + Tryparedoxin disulfide + H2O <=> Ribonucleoside diphosphate + Tryparedoxin (R08363, EC 1.17.4.1). Catalysed by ribonucleoside-diphosphate reductase subunit M1: RnrL; ribonucleoside-diphosphate reductase subunit M2: RnrS.
Protein lysine <=> Protein N6-methyl-L-lysine. Protein lysine + S-Adenosyl-L-methionine <=> Protein N6-methyl-L-lysine + S-Adenosyl-L-homocysteine (R03875, EC 2.1.1.354, 2.1.1.355, 2.1.1.356, 2.1.1.357, 2.1.1.359, 2.1.1.360, 2.1.1.361, 2.1.1.367, 2.1.1.60). Catalysed by [histone H3]-lysine9 N-methyltransferase (ecotropic virus integration site 1 protein): 131264266; [histone H3]-lysine4 N-trimethyltransferase ASH1L: ash1 (131272380); [histone H3]-lysine4 N-trimethyltransferase MLL1: trx (131272289); [histone H3]-lysine9 N-trimethyltransferase SUV39H: 131271874; [histone H3]-lysine9 N-trimethyltransferase EHMT: G9a (131272497); [histone H3]-lysine4 N-trimethyltransferase SETD1: Set1 (131271192); [histone H3]-lysine36 N-trimethyltransferase: Set2 (131267552); [histone H3]-lysine36 N-dimethyltransferase NSD2: 131260475; [histone H3]-lysine4/36 N-trimethyltransferase SMYD: Smyd3 (131266435); [histone H3]-lysine79 N-trimethyltransferase: gpp (131258793); [histone H4]-lysine20 N-methyltransferase SETD8: Set8 (131271220); [histone H3]-lysine27 N-trimethyltransferase EZH2: E(z) (131262377); calmodulin-lysine N-methyltransferase: 131262482.
Protein N6-methyl-L-lysine <=> Protein N6,N6-dimethyl-L-lysine. S-Adenosyl-L-methionine + Protein N6-methyl-L-lysine <=> S-Adenosyl-L-homocysteine + Protein N6,N6-dimethyl-L-lysine (R04866, EC 2.1.1.354, 2.1.1.355, 2.1.1.356, 2.1.1.357, 2.1.1.359, 2.1.1.360, 2.1.1.362, 2.1.1.60). Catalysed by [histone H3]-lysine4 N-trimethyltransferase ASH1L: ash1; [histone H3]-lysine4 N-trimethyltransferase MLL1: trx; [histone H3]-lysine9 N-trimethyltransferase SUV39H: 131271874; [histone H3]-lysine9 N-trimethyltransferase EHMT: G9a; [histone H3]-lysine4 N-trimethyltransferase SETD1: Set1; [histone H3]-lysine36 N-trimethyltransferase: Set2; [histone H3]-lysine36 N-dimethyltransferase NSD2: 131260475; [histone H3]-lysine4/36 N-trimethyltransferase SMYD: Smyd3; [histone H3]-lysine79 N-trimethyltransferase: gpp; [histone H4]-N-methyl-L-lysine20 N-methyltransferase: Hmt4-20 (131268757); [histone H3]-lysine27 N-trimethyltransferase EZH2: E(z); calmodulin-lysine N-methyltransferase: 131262482.
Protein N6,N6-dimethyl-L-lysine <=> Protein N6,N6,N6-trimethyl-L-lysine. S-Adenosyl-L-methionine + Protein N6,N6-dimethyl-L-lysine <=> S-Adenosyl-L-homocysteine + Protein N6,N6,N6-trimethyl-L-lysine (R04867, EC 2.1.1.354, 2.1.1.355, 2.1.1.356, 2.1.1.359, 2.1.1.360, 2.1.1.60). Catalysed by [histone H3]-lysine4 N-trimethyltransferase ASH1L: ash1; [histone H3]-lysine4 N-trimethyltransferase MLL1: trx; [histone H3]-lysine9 N-trimethyltransferase SUV39H: 131271874; [histone H3]-lysine9 N-trimethyltransferase EHMT: G9a; [histone H3]-lysine4 N-trimethyltransferase SETD1: Set1; [histone H3]-lysine36 N-trimethyltransferase: Set2; [histone H3]-lysine36 N-dimethyltransferase NSD2: 131260475; [histone H3]-lysine4/36 N-trimethyltransferase SMYD: Smyd3; [histone H3]-lysine79 N-trimethyltransferase: gpp; [histone H3]-lysine27 N-trimethyltransferase EZH2: E(z); calmodulin-lysine N-methyltransferase: 131262482.
Glutaminyl-tRNA <=> L-Glutamyl-tRNA(Gln). Glutaminyl-tRNA + L-Glutamate + Orthophosphate + ADP <=> L-Glutamyl-tRNA(Gln) + L-Glutamine + ATP + H2O (R03905, EC 6.3.5.7). Catalysed by aspartyl-tRNA(Asn)/glutamyl-tRNA(Gln) amidotransferase subunit A: GatA (131272113); aspartyl-tRNA(Asn)/glutamyl-tRNA(Gln) amidotransferase subunit B: GatB (131272001); aspartyl-tRNA(Asn)/glutamyl-tRNA(Gln) amidotransferase subunit C: GatC (131265389).
3-Hydroxyisovaleryl-CoA <=> 3-Methylcrotonyl-CoA. 3-Hydroxyisovaleryl-CoA <=> 3-Methylcrotonyl-CoA + H2O (R04137, EC 4.2.1.17). Catalysed by enoyl-CoA hydratase: Echs1; enoyl-CoA hydratase / long-chain 3-hydroxyacyl-CoA dehydrogenase: Mtpalpha.
Globoside <=> alpha-D-Galactosyl-(1->4)-beta-D-galactosyl-(1->4)-beta-D-glucosyl-(1<->1)-ceramide. alpha-D-Galactosyl-(1->4)-beta-D-galactosyl-(1->4)-beta-D-glucosyl-(1<->1)-ceramide + N-Acetyl-D-galactosamine <=> Globoside + H2O (R04184, EC 3.2.1.52). Catalysed by hexosaminidase: Hexo1.
(2S,3S)-3-Hydroxy-2-methylbutanoyl-CoA <=> 2-Methylacetoacetyl-CoA. (2S,3S)-3-Hydroxy-2-methylbutanoyl-CoA + NAD+ <=> 2-Methylacetoacetyl-CoA + NADH + H+ (R04203, EC 1.1.1.178, 1.1.1.35). Catalysed by 3-hydroxyacyl-CoA dehydrogenase: 131260534; 3-hydroxyacyl-CoA dehydrogenase / 3-hydroxy-2-methylbutyryl-CoA dehydrogenase: scu (131261166).
(2S,3S)-3-Hydroxy-2-methylbutanoyl-CoA <=> 2-Methylbut-2-enoyl-CoA. (2S,3S)-3-Hydroxy-2-methylbutanoyl-CoA <=> 2-Methylbut-2-enoyl-CoA + H2O (R04204, EC 4.2.1.17). Catalysed by enoyl-CoA hydratase: Echs1; enoyl-CoA hydratase / long-chain 3-hydroxyacyl-CoA dehydrogenase: Mtpalpha.
2-Methylbut-2-enoyl-CoA <=> (S)-2-Methylbutanoyl-CoA. (S)-2-Methylbutanoyl-CoA + Acceptor <=> 2-Methylbut-2-enoyl-CoA + Reduced acceptor (R03172, EC 1.3.8.5, 1.3.8.7). Catalysed by acyl-CoA dehydrogenase: Mcad; short-chain 2-methylacyl-CoA dehydrogenase: 131267530.
2-Aminoethylphosphonate <=> CMP-2-aminoethylphosphonate. CTP + 2-Aminoethylphosphonate <=> Diphosphate + CMP-2-aminoethylphosphonate (R04247, EC 2.7.7.14). Catalysed by ethanolamine-phosphate cytidylyltransferase: Pect.
CMP-2-aminoethylphosphonate <=> Diacylglyceryl-2-aminoethylphosphonate. CMP-2-aminoethylphosphonate + 1,2-Diacyl-sn-glycerol <=> CMP + Diacylglyceryl-2-aminoethylphosphonate (R04920, EC 2.7.8.1). Catalysed by ethanolaminephosphotransferase: 131262821; choline/ethanolamine phosphotransferase: bbc.
O-1-Alk-1-enyl-2-acyl-sn-glycero-3-phosphoethanolamine <=> 1-Alkyl-2-acylglycerophosphoethanolamine. 1-Alkyl-2-acylglycerophosphoethanolamine + 2 Ferrocytochrome b5 + Oxygen + 2 H+ <=> O-1-Alk-1-enyl-2-acyl-sn-glycero-3-phosphoethanolamine + 2 Ferricytochrome b5 + 2 H2O (R04571, EC 1.14.19.77). Catalysed by plasmanylethanolamine desaturase: Kua (131265587).
O-1-Alk-1-enyl-2-acyl-sn-glycero-3-phosphoethanolamine <=> 1-Alkenyl-2-acylglycerol. O-1-Alk-1-enyl-2-acyl-sn-glycero-3-phosphoethanolamine + CMP <=> 1-Alkenyl-2-acylglycerol + CDP-ethanolamine (R07384, EC 2.7.8.1). Catalysed by ethanolaminephosphotransferase: 131262821; choline/ethanolamine phosphotransferase: bbc.
O-1-Alk-1-enyl-2-acyl-sn-glycero-3-phosphoethanolamine <=> 2-Acyl-1-(1-alkenyl)-sn-glycero-3-phosphate. O-1-Alk-1-enyl-2-acyl-sn-glycero-3-phosphoethanolamine + H2O <=> 2-Acyl-1-(1-alkenyl)-sn-glycero-3-phosphate + Ethanolamine (R07385, EC 3.1.4.4). Catalysed by phospholipase D1/2: Pld; phospholipase D3/4: 131269181.
Phosphatidylinositol-3,4,5-trisphosphate <=> 1-Phosphatidyl-D-myo-inositol 4,5-bisphosphate. ATP + 1-Phosphatidyl-D-myo-inositol 4,5-bisphosphate <=> ADP + Phosphatidylinositol-3,4,5-trisphosphate (R04545, EC 2.7.1.153). Catalysed by phosphatidylinositol-4,5-bisphosphate 3-kinase catalytic subunit alpha/beta/delta: Pi3K92E (131268669).
D-Galactosyl-N-acetyl-D-galactosaminyl-(N-acetylneuraminyl)-D-galactosyl-D-glucosylceramide <=> N-Acetyl-D-galactosaminyl-(N-acetylneuraminyl)-D-galactosyl-D-glucosylceramide. D-Galactosyl-N-acetyl-D-galactosaminyl-(N-acetylneuraminyl)-D-galactosyl-D-glucosylceramide + H2O <=> N-Acetyl-D-galactosaminyl-(N-acetylneuraminyl)-D-galactosyl-D-glucosylceramide + D-Galactose (R04633, EC 3.2.1.23). Catalysed by beta-galactosidase: 131259268, 131259279.
N-Acetyl-D-galactosaminyl-(N-acetylneuraminyl)-D-galactosyl-D-glucosylceramide <=> GM3. N-Acetyl-D-galactosaminyl-(N-acetylneuraminyl)-D-galactosyl-D-glucosylceramide + H2O <=> GM3 + N-Acetyl-D-galactosamine (R04586, EC 3.2.1.52). Catalysed by hexosaminidase: Hexo1.
5-Hydroxyindoleacetaldehyde <=> 5-Hydroxyindoleacetate. 5-Hydroxyindoleacetaldehyde + NAD+ + H2O <=> 5-Hydroxyindoleacetate + H+ + NADH (R04903, EC 1.2.1.3). Catalysed by aldehyde dehydrogenase (NAD+): 131266839; aldehyde dehydrogenase family 7 member A1: Aldh7A1.
5-Hydroxykynurenamine <=> 5-Hydroxykynurenine. 5-Hydroxykynurenamine + CO2 <=> 5-Hydroxykynurenine (R04909, EC 4.1.1.28). Catalysed by aromatic-L-amino-acid/L-tryptophan decarboxylase: 131266922.
Se-Methyl-L-selenocysteine <=> Methaneselenol. Se-Methyl-L-selenocysteine + H2O <=> Pyruvate + Ammonia + Methaneselenol (R09366, EC 4.4.1.1, 4.4.1.13). Catalysed by kynurenine---oxoglutarate transaminase / cysteine-S-conjugate beta-lyase / glutamine---phenylpyruvate transaminase: Kyat; cystathionine gamma-lyase: Cth.
L-Selenocystathionine <=> Selenohomocysteine. L-Selenocystathionine + H2O <=> Selenohomocysteine + Ammonia + Pyruvate (R04941, EC 4.4.1.13). Catalysed by kynurenine---oxoglutarate transaminase / cysteine-S-conjugate beta-lyase / glutamine---phenylpyruvate transaminase: Kyat.
L-Selenomethionine <=> Methaneselenol. L-Selenomethionine + H2O <=> Methaneselenol + Ammonia + 2-Oxobutanoate (R04770, EC 4.4.1.1). Catalysed by cystathionine gamma-lyase: Cth.
D-Urobilinogen <=> Bilirubin beta-diglucuronide. Bilirubin beta-diglucuronide + 2 H2O + 3 Reduced acceptor <=> D-Urobilinogen + 2 D-Glucuronate + 3 Acceptor (R04979, EC 3.2.1.31). Catalysed by beta-glucuronidase: 131260832.
GA1 <=> GA2. GA1 + H2O <=> GA2 + D-Galactose (R05112, EC 3.2.1.23). Catalysed by beta-galactosidase: 131259268, 131259279.
GA2 <=> Lactosylceramide. GA2 + H2O <=> Lactosylceramide + N-Acetyl-D-galactosamine (R03492, EC 3.2.1.52). Catalysed by hexosaminidase: Hexo1.
trans-3-Chloroacrylic acid <=> trans-3-Chloroallyl aldehyde. trans-3-Chloroallyl aldehyde + H2O <=> trans-3-Chloroacrylic acid + 2 H+ (R05237, EC 1.2.1.3). Catalysed by aldehyde dehydrogenase (NAD+): 131266839.
trans-3-Chloroallyl aldehyde <=> trans-3-Chloro-2-propene-1-ol. trans-3-Chloro-2-propene-1-ol + NAD+ <=> trans-3-Chloroallyl aldehyde + NADH + H+ (R05233, EC 1.1.1.1). Catalysed by S-(hydroxymethyl)glutathione dehydrogenase / alcohol dehydrogenase: Fdh.
cis-3-Chloroacrylic acid <=> cis-3-Chloroallyl aldehyde. cis-3-Chloroallyl aldehyde + H2O <=> cis-3-Chloroacrylic acid + 2 H+ (R05238, EC 1.2.1.3). Catalysed by aldehyde dehydrogenase (NAD+): 131266839.
cis-3-Chloroallyl aldehyde <=> cis-3-Chloro-2-propene-1-ol. cis-3-Chloro-2-propene-1-ol + NAD+ <=> cis-3-Chloroallyl aldehyde + NADH + H+ (R05234, EC 1.1.1.1). Catalysed by S-(hydroxymethyl)glutathione dehydrogenase / alcohol dehydrogenase: Fdh.
Chloroacetic acid <=> Chloroacetaldehyde. Chloroacetaldehyde + NAD+ + H2O <=> Chloroacetic acid + NADH + H+ (R05286, EC 1.2.1.3). Catalysed by aldehyde dehydrogenase (NAD+): 131266839.
Reduced riboflavin <=> Riboflavin. Reduced riboflavin + NADP+ <=> Riboflavin + NADPH + H+ (R05707, EC 1.5.1.30). Catalysed by biliverdin reductase / flavin reductase: 131260598.
1-Phosphatidyl-1D-myo-inositol 3,5-bisphosphate <=> 1-Phosphatidyl-1D-myo-inositol 3-phosphate. ATP + 1-Phosphatidyl-1D-myo-inositol 3-phosphate <=> ADP + 1-Phosphatidyl-1D-myo-inositol 3,5-bisphosphate (R05802, EC 2.7.1.150). Catalysed by 1-phosphatidylinositol-3-phosphate 5-kinase: fab1 (131267373).
Forssman antigen <=> Globoside. H2O + Forssman antigen <=> N-Acetyl-D-galactosamine + Globoside (R05966, EC 3.2.1.49). Catalysed by alpha-N-acetylgalactosaminidase: 131266062.
L-Allothreonine <=> Glycine. L-Allothreonine <=> Glycine + Acetaldehyde (R06171, EC 4.1.2.48). Catalysed by threonine aldolase: 131272838.
15(S)-HPETE <=> (15S)-15-Hydroxy-5,8,11-cis-13-trans-eicosatetraenoate. 2 Glutathione + 15(S)-HPETE <=> Glutathione disulfide + (15S)-15-Hydroxy-5,8,11-cis-13-trans-eicosatetraenoate + H2O (R07035, EC 1.11.1.12). Catalysed by phospholipid-hydroperoxide glutathione peroxidase: 131259216.
1-(1-Alkenyl)-sn-glycero-3-phosphoethanolamine <=> O-1-Alk-1-enyl-2-acyl-sn-glycero-3-phosphoethanolamine. O-1-Alk-1-enyl-2-acyl-sn-glycero-3-phosphoethanolamine + H2O <=> 1-(1-Alkenyl)-sn-glycero-3-phosphoethanolamine + Carboxylate (R07379, EC 3.1.1.4). Catalysed by calcium-independent phospholipase A2: iPLA2-VIA.
9-cis-Retinol <=> 9-cis-Retinal. 9-cis-Retinol + NADP+ <=> 9-cis-Retinal + NADPH + H+ (R08383, EC 1.1.1.-). Catalysed by dehydrogenase/reductase SDR family member 4: Dhrs4.
N-Acetyl-D-galactosamine <=> N-Acetyl-alpha-D-galactosamine 1-phosphate. N-Acetyl-D-galactosamine + ATP <=> N-Acetyl-alpha-D-galactosamine 1-phosphate + ADP (R08967, EC 2.7.1.157). Catalysed by N-acetylgalactosamine kinase: Galk (131267615).
FADH2 <=> FAD. FAD + NADPH + H+ <=> FADH2 + NADP+ (R09520, EC 1.5.1.30). Catalysed by biliverdin reductase / flavin reductase: 131260598.
Phosphatidylinositol-3,4,5-trisphosphate <=> 1-Phosphatidyl-1D-myo-inositol 3,4-bisphosphate. Phosphatidylinositol-3,4,5-trisphosphate + H2O <=> 1-Phosphatidyl-1D-myo-inositol 3,4-bisphosphate + Orthophosphate (R09827, EC 3.1.3.36). Catalysed by inositol polyphosphate 5-phosphatase INPP5B/F: Ocrl; inositol polyphosphate 5-phosphatase INPP5E: INPP5E; synaptojanin: Synj.
Leukotriene C4 <=> Leukotriene D4. Leukotriene C4 + H2O <=> Leukotriene D4 + L-Glutamate (R09875, EC 3.4.19.14). Catalysed by gamma-glutamyltranspeptidase / glutathione hydrolase / leukotriene-C4 hydrolase: 131266013.
2,3-Epoxymenaquinone <=> Menaquinol. 2,3-Epoxymenaquinone + Gla protein + H2O <=> Menaquinol + Gla protein precursor + CO2 + Oxygen (R09991, EC 4.1.1.90). Catalysed by vitamin K-dependent gamma-carboxylase: 131265242.
2,3-Epoxymenaquinone <=> Menaquinone. 2,3-Epoxymenaquinone + Dithiothreitol <=> Menaquinone + Oxidized dithiothreitol + H2O (R09992, EC 1.17.4.4). Catalysed by vitamin-K-epoxide reductase (warfarin-sensitive): Vkor.
Very-long-chain (3R)-3-hydroxyacyl-CoA <=> Very-long-chain 3-oxoacyl-CoA. Very-long-chain (3R)-3-hydroxyacyl-CoA + NADP+ <=> Very-long-chain 3-oxoacyl-CoA + NADPH + H+ (R10826, EC 1.1.1.330). Catalysed by 17beta-estradiol 17-dehydrogenase / very-long-chain 3-oxoacyl-CoA reductase: spidey.
Very-long-chain (3R)-3-hydroxyacyl-CoA <=> Very-long-chain trans-2,3-dehydroacyl-CoA. Very-long-chain (3R)-3-hydroxyacyl-CoA <=> Very-long-chain trans-2,3-dehydroacyl-CoA + H2O (R10827, EC 4.2.1.134). Catalysed by very-long-chain (3R)-3-hydroxyacyl-CoA dehydratase: 131267715.
1-Phosphatidyl-1D-myo-inositol 3,5-bisphosphate <=> 1-Phosphatidyl-1D-myo-inositol 5-phosphate. 1-Phosphatidyl-1D-myo-inositol 3,5-bisphosphate + H2O <=> 1-Phosphatidyl-1D-myo-inositol 5-phosphate + Orthophosphate (R10928, EC 3.1.3.95). Catalysed by myotubularin-related protein 1/2: mtm (131262764); myotubularin-related protein 3/4: 131272048; myotubularin-related protein 6/7/8: Mtmr6 (131265559); myotubularin-related protein 14: EDTP (131265589).
(S)-2-Aminobutanoate <=> 2-Oxobutanoate. (S)-2-Aminobutanoate + 2-Oxoglutarate <=> 2-Oxobutanoate + L-Glutamate (R10991, EC 2.6.1.42). Catalysed by branched-chain amino acid aminotransferase: Bcat.
(S)-2-Aminobutanoate <=> 2-Oxobutanoate. L-Alanine + 2-Oxobutanoate <=> Pyruvate + (S)-2-Aminobutanoate (R10992, EC 2.6.1.44). Catalysed by alanine-glyoxylate transaminase / (R)-3-amino-2-methylpropionate-pyruvate transaminase: 131270596.
(S)-2-Aminobutanoate <=> gamma-L-Glutamyl-L-2-aminobutyrate. ATP + L-Glutamate + (S)-2-Aminobutanoate <=> ADP + Orthophosphate + gamma-L-Glutamyl-L-2-aminobutyrate (R10993, EC 6.3.2.2). Catalysed by glutamate---cysteine ligase catalytic subunit: Gclc; glutamate---cysteine ligase regulatory subunit: Gclm.
gamma-L-Glutamyl-L-2-aminobutyrate <=> Ophthalmate. ATP + gamma-L-Glutamyl-L-2-aminobutyrate + Glycine <=> ADP + Orthophosphate + Ophthalmate (R10994, EC 6.3.2.3). Catalysed by glutathione synthase: 131269805.
1-Phosphatidyl-1D-myo-inositol 3,5-bisphosphate <=> 1-Phosphatidyl-1D-myo-inositol 3-phosphate. 1-Phosphatidyl-1D-myo-inositol 3,5-bisphosphate + H2O <=> 1-Phosphatidyl-1D-myo-inositol 3-phosphate + Orthophosphate (R12124, EC 3.1.3.-). Catalysed by phosphatidylinositol 3,5-bisphosphate 5-phosphatase: FIG4 (131271971).
Polyprenol <=> Dolichol. Dolichol + NADP+ <=> Polyprenol + NADPH + H+ (R12299, EC 1.3.1.94). Catalysed by 3-oxo-5-alpha-steroid 4-dehydrogenase 3 / polyprenol reductase: 131263258.
Dolichol <=> Dolichyl phosphate. CTP + Dolichol <=> CDP + Dolichyl phosphate (R01018, EC 2.7.1.108). Catalysed by dolichol kinase: Dolk (131271985).
Dolichal <=> ditrans,polycis-Polyprenal. Dolichal + NADP+ <=> ditrans,polycis-Polyprenal + NADPH + H+ (R13444, EC 1.3.1.94). Catalysed by 3-oxo-5-alpha-steroid 4-dehydrogenase 3 / polyprenol reductase: 131263258.
C22972 <=> C22966 + Hexadecanoic acid. C22972 + H2O <=> C22966 + Hexadecanoic acid (R12687, EC 3.-.-.-). Catalysed by GPI inositol-deacylase: 131260206.
C22966 <=> C22967. C22966 + H2O <=> C22967 + Unsaturated fatty acid (R13395, EC 3.1.1.-). Catalysed by post-GPI attachment to proteins factor 3: PGAP3.
Acyl-[acyl-carrier protein] + Malonyl-[acyl-carrier protein] <=> 3-Oxoacyl-[acyl-carrier protein] + CO2 + Acyl-carrier protein (R02768, EC 2.3.1.179). Catalysed by 3-oxoacyl-[acyl-carrier-protein] synthase II: 131258926.

Other genes on the map
RFeSP (131266436): ubiquinol-cytochrome c reductase iron-sulfur subunit [K00411; EC 7.1.1.8]
Cyt-c1 (131265573): ubiquinol-cytochrome c reductase cytochrome c1 subunit [K00413]
UQCR-C2 (131266620): ubiquinol-cytochrome c reductase core subunit 2 [K00415]
UQCR-11 (131261324): ubiquinol-cytochrome c reductase subunit 6 [K00416]
UQCR-Q (131272125): ubiquinol-cytochrome c reductase subunit 8 [K00418]
ox (131262559): ubiquinol-cytochrome c reductase subunit 9 [K00419]
UQCR-6.4 (131259034): ubiquinol-cytochrome c reductase subunit 10 [K00420]
Hsepi (131261920): heparosan-N-sulfate-glucuronate 5-epimerase [K01793; EC 5.1.3.17]
ATPsynB (131271612): F-type H+-transporting ATPase subunit b [K02127]
ATPsynE (131266529): F-type H+-transporting ATPase subunit e [K02129]
ATPsynF (131262385): F-type H+-transporting ATPase subunit f [K02130]
ATPsynCF6 (131261215): F-type H+-transporting ATPase subunit 6 [K02131]
blw (131264306): F-type H+-transporting ATPase subunit alpha [K02132]
131269114: ATP synthase subunit delta, mitochondrial-like [K02134]
131269062: F-type H+-transporting ATPase subunit epsilon [K02135]
ATPsyngamma (131267756): F-type H+-transporting ATPase subunit gamma [K02136]
ATPsynO (131271883): F-type H+-transporting ATPase subunit O [K02137]
ATPsynD (131271323): F-type H+-transporting ATPase subunit d [K02138]
ATPsynG (131266244): F-type H+-transporting ATPase subunit g [K02140]
VhaSFD (131266730): V-type H+-transporting ATPase subunit H [K02144]
131271656: V-type H+-transporting ATPase subunit A [K02145; EC 7.1.2.2]
Vha55 (131261254): V-type H+-transporting ATPase subunit B [K02147]
Vha44 (131266583): V-type H+-transporting ATPase subunit C [K02148]
131262065: V-type H+-transporting ATPase subunit D [K02149]
Vha26 (131260330): V-type H+-transporting ATPase subunit E [K02150]
Vha14-1 (131260162): V-type H+-transporting ATPase subunit F [K02151]
131272559: V-type H+-transporting ATPase subunit e [K02153]
Vha16-1 (131260192): V-type H+-transporting ATPase 16kDa proteolipid subunit [K02155]
Cox11 (131258645): cytochrome c oxidase assembly protein subunit 11 [K02258]
Cox17 (131269237): cytochrome c oxidase assembly protein subunit 17 [K02260]
131262269: cytochrome c oxidase subunit 4 [K02263]
COX5A (131272282): cytochrome c oxidase subunit 5a [K02264]
131262273: cytochrome c oxidase subunit 5b [K02265]
levy (131268697): cytochrome c oxidase subunit 6a [K02266]
COX6B (131267555): cytochrome c oxidase subunit 6b [K02267]
131262899: cytochrome c oxidase subunit 6c [K02268]
131262590: cytochrome c oxidase subunit 7c [K02272]
COX8 (131258881): cytochrome c oxidase subunit 8 [K02273]
sfl (131265770): heparan sulfate N-deacetylase/N-sulfotransferase NDST2 [K02577; EC 3.5.1.-, 2.8.2.8]
131265566: MFS transporter, PAT family, solute carrier family 33 (acetyl-CoA transportor), member 1 [K03372; EC 2.3.1.-]
VhaPPA1-1 (131266863): V-type H+-transporting ATPase 21kDa proteolipid subunit [K03661]
VhaAC45 (131271935): V-type H+-transporting ATPase S1 subunit [K03662]
ND-18 (131267032): NADH dehydrogenase (ubiquinone) Fe-S protein 4 [K03937]
ND-15 (131265597): NADH dehydrogenase (ubiquinone) Fe-S protein 5 [K03938]
ND-13A (131263818): NADH dehydrogenase (ubiquinone) Fe-S protein 6 [K03939]
ND-MWFE (131261883): NADH dehydrogenase (ubiquinone) 1 alpha subcomplex subunit 1 [K03945]
ND-B8 (131261024): NADH dehydrogenase (ubiquinone) 1 alpha subcomplex subunit 2 [K03946]
ND-MLRQ (131260168): NADH dehydrogenase (ubiquinone) 1 alpha subcomplex subunit 4 [K03948]
ND-13B (131262449): NADH dehydrogenase (ubiquinone) 1 alpha subcomplex subunit 5 [K03949]
ND-B14 (131260164): NADH dehydrogenase (ubiquinone) 1 alpha subcomplex subunit 6 [K03950]
131272134: NADH dehydrogenase (ubiquinone) 1 alpha subcomplex subunit 7 [K03951]
ND-19 (131262030): NADH dehydrogenase (ubiquinone) 1 alpha subcomplex subunit 8 [K03952]
ND-39 (131272443): NADH dehydrogenase (ubiquinone) 1 alpha subcomplex subunit 9 [K03953]
ND-42 (131260810): NADH dehydrogenase (ubiquinone) 1 alpha subcomplex subunit 10 [K03954]
ND-ACP (131271610): NADH dehydrogenase (ubiquinone) 1 alpha/beta subcomplex 1, acyl-carrier protein [K03955]
ND-B14.7 (131263467): NADH dehydrogenase (ubiquinone) 1 alpha subcomplex subunit 11 [K03956]
131258804: NADH dehydrogenase (ubiquinone) 1 beta subcomplex subunit 2 [K03958]
ND-B12 (131261389): NADH dehydrogenase (ubiquinone) 1 beta subcomplex subunit 3 [K03959]
ND-B15 (131258705): NADH dehydrogenase (ubiquinone) 1 beta subcomplex subunit 4 [K03960]
ND-SGDH (131267642): NADH dehydrogenase (ubiquinone) 1 beta subcomplex subunit 5 [K03961]
ND-B17 (131265336): NADH dehydrogenase (ubiquinone) 1 beta subcomplex subunit 6 [K03962]
ND-B18 (131266680): NADH dehydrogenase (ubiquinone) 1 beta subcomplex subunit 7 [K03963]
ND-ASHI (131263615): NADH dehydrogenase (ubiquinone) 1 beta subcomplex subunit 8 [K03964]
ND-B22 (131262251): NADH dehydrogenase (ubiquinone) 1 beta subcomplex subunit 9 [K03965]
ND-PDSW (131263293): NADH dehydrogenase (ubiquinone) 1 beta subcomplex subunit 10 [K03966]
ND-B14.5B (131271490): NADH dehydrogenase (ubiquinone) 1 subunit C2 [K03968]
GAA1 (131259833): GPI-anchor transamidase subunit GAA1 [K05289]
PIG-K (131271359): GPI-anchor transamidase subunit K [K05290]
131271505: GPI-anchor transamidase subunit S [K05291]
PIG-T (131266771): GPI-anchor transamidase subunit T [K05292]
PIG-U (131263200): GPI-anchor transamidase subunit U [K05293]
131262193: cytochrome c [K08738]
NP15.6 (131263515): NADH dehydrogenase (ubiquinone) 1 beta subcomplex subunit 11 [K11351]
ND-B17.2 (131263434): NADH dehydrogenase (ubiquinone) 1 alpha subcomplex subunit 12 [K11352]
ND-B16.6 (131262835): NADH dehydrogenase (ubiquinone) 1 alpha subcomplex subunit 13 [K11353]
131263624: cytochrome P450 307a1-like [K14939]
131261077: 6-phosphofructo-2-kinase / fructose-2,6-biphosphatase 2 [K19029; EC 2.7.1.105, 3.1.3.46]

The pathway described above: Metabolic pathways - Anopheles coustani
KEGG pathway acos01100

Modules complete in this genome
Serine biosynthesis, glycerate-3P => serine (M00020)
GABA (gamma-Aminobutyrate) shunt (M00027)
C10-C20 isoprenoid biosynthesis, non-plant eukaryotes (M00367)
Ubiquinone biosynthesis, eukaryotes, 4-hydroxybenzoate + polyprenyl-PP => ubiquinone (M00128)
Pyrimidine degradation, uracil => beta-alanine, thymine => 3-aminoisobutanoate (M00046)
De novo purine biosynthesis, PRPP + glutamine => IMP (M00048)
Adenine ribonucleotide biosynthesis, IMP => ADP,ATP (M00049)
Polyamine biosynthesis, arginine => ornithine => putrescine (M00134)
Leucine degradation, leucine => acetoacetate + acetyl-CoA (M00036)
beta-Oxidation, acyl-CoA synthesis (M00086)
C1-unit interconversion, eukaryotes (M00141)
N-glycan precursor biosynthesis (M00055)
Glycosaminoglycan biosynthesis, linkage tetrasaccharide (M00057)
Glycosaminoglycan biosynthesis, chondroitin sulfate backbone (M00058)
Glycosaminoglycan biosynthesis, heparan sulfate backbone (M00059)
Cysteine biosynthesis, homocysteine + serine => cysteine (M00338)
NADH dehydrogenase (ubiquinone) Fe-S protein/flavoprotein complex, mitochondria (M00143)
Citrate cycle, first carbon oxidation, oxaloacetate => 2-oxoglutarate (M00010)
Citrate cycle, second carbon oxidation, 2-oxoglutarate => oxaloacetate (M00011)
Glycolysis, core module involving three-carbon compounds (M00002)
Gluconeogenesis, oxaloacetate => fructose-6P (M00003)
PRPP biosynthesis, ribose-5P => PRPP (M00005)
Glycolysis (Embden-Meyerhof pathway), glucose => pyruvate (M00001)
Glutathione biosynthesis, glutamate => glutathione (M00118)
Fatty acid elongation in endoplasmic reticulum (M00415)
Pentose phosphate pathway, non-oxidative phase, fructose-6P => ribose-5P (M00007)
Malonate semialdehyde pathway, propanoyl-CoA => acetyl-CoA (M00013)
Glucuronate pathway (uronate pathway) (M00014)
Proline biosynthesis, glutamate => proline (M00015)
Coenzyme A biosynthesis, pantothenate => CoA (M00120)
C5 isoprenoid biosynthesis, mevalonate pathway (M00095)
Acylglycerol degradation (M00098)
Sphingosine biosynthesis (M00099)
Sphingosine degradation (M00100)
Purine degradation, xanthine => urea (M00546)
UDP-Glc biosynthesis, Glc => UDP-Glc (M00549)
Glycine cleavage system (M00621)
Galactose degradation, Leloir pathway, galactose => alpha-D-glucose-1P (M00632)
UDP-Gal biosynthesis, Gal => UDP-Gal (M00554)
N-glycosylation by oligosaccharyltransferase (M00072)
V-type ATPase, eukaryotes (M00160)
Fatty acid biosynthesis, elongation (M00083)
Fatty acid elongation in mitochondria (M00085)
beta-Oxidation (M00087)
Triacylglycerol biosynthesis (M00089)
Phosphatidylcholine (PC) biosynthesis, choline => PC (M00090)
Phosphatidylethanolamine (PE) biosynthesis, ethanolamine => PE (M00092)
Ceramide biosynthesis (M00094)
beta-Oxidation, peroxisome, VLCFA (M00861)
Heme biosynthesis, animals and fungi, glycine => heme (M00868)
Tetrahydrobiopterin biosynthesis, GTP => BH4 (M00842)
Glycogen degradation, glycogen => glucose-6P (M00855)
Lipoic acid biosynthesis, eukaryotes, octanoyl-ACP => dihydrolipoyl-H (M00882)
Lipoic acid biosynthesis, animals and bacteria, octanoyl-ACP => dihydrolipoyl-H => dihydrolipoyl-E2 (M00883)
Molybdenum cofactor biosynthesis, GTP => molybdenum cofactor (M00880)
UDP-GlcNAc biosynthesis, eukaryotes, Fru-6P => UDP-GlcNAc (M00892)
Pyrimidine deoxyribonucleotide biosynthesis, UDP => dTTP (M00938)
Proline degradation, proline => glutamate (M00970)
Proline metabolism (M00972)
GDP-L-Fuc biosynthesis, GDP-Man => GDP-L-Fuc (M01016)
GPI-anchor remodeling (M00983)
Molting hormone biosynthesis, insects, 2,22,25-trideoxyecdysone => ecdysone => 20-hydroxyecdysone (M01013)
UDP-GlcNAc biosynthesis, GlcNAc => UDP-GlcNAc (M01003)
GDP-Man biosynthesis, Man => GDP-Man (M01015)
Juvenile hormone biosynthesis, insects, farnesyl-PP => juvenile hormone III (M01047)
GDP-Man biosynthesis, Fru-6P => GDP-Man (M01000)
